SRR9220342.asm1 (Gibbons-Lab/2021_microbiome_course_data): Transport, Outer Membrane Porin (part 1 of 2)
Organism: an organism or community that the file does not name
282 reactions and 14 genes.
The model file names no subsystems; reactions are grouped by the subsystem or pathway that their identifiers have in BiGG, VMH, KEGG or MetaCyc, so a group may be only a fragment of its pathway.

reaction | equation | compartment | EC | gene rule | PMID
12PPDRtex: (R)-Propane-1,2-diol transport via diffusion (extracellular to periplasm) | (R)-Propane-1,2-diol [extracellular space] <=> (R)-Propane-1,2-diol [periplasm] | several | - | k141_110_69 or k141_200_27 or k141_243_40 or k141_31_101 | -
12PPDStex: (S)-Propane-1,2-diol transport via diffusion (extracellular to periplasm) | (S)-Propane-1,2-diol [extracellular space] <=> (S)-Propane-1,2-diol [periplasm] | several | - | k141_110_69 or k141_200_27 or k141_243_40 or k141_31_101 | -
23CAMPtex: 23cAMP transport via diffusion (extracellular to periplasm) | 2',3'-Cyclic AMP [extracellular space] <=> 2',3'-Cyclic AMP [periplasm] | several | - | k141_110_69 or k141_187_10 or k141_200_27 or k141_243_40 or k141_31_101 | -
23CCMPtex: 23cCMP transport via diffusion (extracellular to periplasm) | 2',3'-Cyclic CMP [extracellular space] <=> 2',3'-Cyclic CMP [periplasm] | several | - | k141_110_69 or k141_187_10 or k141_200_27 or k141_243_40 or k141_31_101 | -
23CGMPtex: 23cGMP transport via diffusion (extracellular to periplasm) | 2',3'-Cyclic GMP [extracellular space] <=> 2',3'-Cyclic GMP [periplasm] | several | - | k141_110_69 or k141_187_10 or k141_200_27 or k141_243_40 or k141_31_101 | -
23CUMPtex: 23cUMP transport via diffusion (extracellular to periplasm) | 2',3'-Cyclic UMP [extracellular space] <=> 2',3'-Cyclic UMP [periplasm] | several | - | k141_110_69 or k141_187_10 or k141_200_27 or k141_243_40 or k141_31_101 | -
23DAPPAtex: 2,3-diaminopropionate transport via diffusion | 2,3-diaminopropionate [extracellular space] <=> 2,3-diaminopropionate [periplasm] | several | - | k141_110_69 or k141_187_10 or k141_200_27 or k141_243_40 or k141_31_101 | -
26DAHtex: Meso-2,6-Diaminoheptanedioate transport via diffusion (extracellular to periplasm) | Meso-2,6-Diaminoheptanedioate [extracellular space] <=> Meso-2,6-Diaminoheptanedioate [periplasm] | several | - | k141_110_69 or k141_187_10 or k141_200_27 or k141_243_40 or k141_31_101 | -
2PGtex: D Glycerate 2 phosphate transport via diffusion extracellular to periplasm | D-Glycerate 2-phosphate [extracellular space] <=> D-Glycerate 2-phosphate [periplasm] | several | - | k141_110_69 or k141_200_27 or k141_243_40 or k141_31_101 | -
34dhpactex: Dihydroxyphenylacetaldehyde transport via diffusion (extracellular to periplasm) | 3,4-Dihydroxyphenylacetaldehyde [extracellular space] <=> 3,4-Dihydroxyphenylacetaldehyde [periplasm] | several | - | k141_110_69 or k141_187_10 or k141_200_27 or k141_243_40 or k141_31_101 | -
3AMPtex: 3AMP transport via diffusion (extracellular to periplasm) | 3 AMP [extracellular space] <=> 3 AMP [periplasm] | several | - | k141_110_69 or k141_187_10 or k141_200_27 or k141_243_40 or k141_31_101 | -
3CMPtex: 3CMP transport via diffusion (extracellular to periplasm) | 3 CMP [extracellular space] <=> 3 CMP [periplasm] | several | - | k141_110_69 or k141_187_10 or k141_200_27 or k141_243_40 or k141_31_101 | -
3GMPtex: 3GMP transport via diffusion (extracellular to periplasm) | Guanosine 3 phosphate [extracellular space] <=> Guanosine 3 phosphate [periplasm] | several | - | k141_110_69 or k141_187_10 or k141_200_27 or k141_243_40 or k141_31_101 | -
3PEPTtex: LalaDgluMdap (tripeptide) transport via diffusion (extracellular to periplasm) | L-alanine-D-glutamate-meso-2,6-diaminoheptanedioate [extracellular space] <=> L-alanine-D-glutamate-meso-2,6-diaminoheptanedioate [periplasm] | several | - | k141_110_69 or k141_187_10 or k141_200_27 or k141_243_40 or k141_31_101 | -
3PGtex: 3 Phospho D glycerate transport via diffusion extracellular to periplasm | 3-Phospho-D-glycerate [extracellular space] <=> 3-Phospho-D-glycerate [periplasm] | several | - | k141_110_69 or k141_200_27 or k141_243_40 or k141_31_101 | -
3UMPtex: 3UMP transport via diffusion (extracellular to periplasm) | 3 UMP [extracellular space] <=> 3 UMP [periplasm] | several | - | k141_110_69 or k141_187_10 or k141_200_27 or k141_243_40 or k141_31_101 | -
3hoxpactex: 3 hydroxyphenylacetic acid transport via diffusion extracellular to periplasm | 3 Hydroxyphenylacetic acid C8H8O3 [extracellular space] <=> 3 Hydroxyphenylacetic acid C8H8O3 [periplasm] | several | - | k141_110_69 or k141_200_27 or k141_243_40 or k141_31_101 | -
4HOXPACDtex: 4-hydroxyphenylacetaldehyde transport via diffusion (extracellular to periplasm) | 4-Hydroxyphenylacetaldehyde [extracellular space] <=> 4-Hydroxyphenylacetaldehyde [periplasm] | several | - | k141_110_69 or k141_187_10 or k141_200_27 or k141_243_40 or k141_31_101 | -
4PEPTtex: LalaDgluMdapDala (pentapeptide) transport via diffusion (extracellular to periplasm) | L-alanine-D-glutamate-meso-2,6-diaminoheptanedioate-D-alanine [extracellular space] <=> L-alanine-D-glutamate-meso-2,6-diaminoheptanedioate-D-alanine [periplasm] | several | - | k141_110_69 or k141_187_10 or k141_200_27 or k141_243_40 or k141_31_101 | -
4hoxpactex: 4 hydroxyphenylacetate transport via diffusion extracellular to periplasm | 4 Hydroxyphenylacetic acid C8H8O3 [extracellular space] <=> 4 Hydroxyphenylacetic acid C8H8O3 [periplasm] | several | - | k141_110_69 or k141_200_27 or k141_243_40 or k141_31_101 | -
5DGLCNtex: 5-Dehydro-D-gluconate transport via diffusion (extracellular to periplasm) | 5-Dehydro-D-gluconate [extracellular space] <=> 5-Dehydro-D-gluconate [periplasm] | several | - | k141_110_69 or k141_187_10 or k141_200_27 or k141_243_40 or k141_31_101 | -
5MTRtex: 5-Methylthio-D-ribose transport via proton diffusion (extracellular to periplasm) | 5-Methylthio-D-ribose [extracellular space] <=> 5-Methylthio-D-ribose [periplasm] | several | - | k141_110_69 or k141_200_27 or k141_243_40 or k141_31_101 | -
ABUTtex: 4-aminobutyrate transport via diffusion (extracellular to periplasm) | 4-Aminobutanoate [extracellular space] <=> 4-Aminobutanoate [periplasm] | several | - | k141_110_69 or k141_187_10 or k141_200_27 or k141_243_40 or k141_31_101 | -
ACACtex: Acetoacetate transport via diffusion (extracellular to periplasm) | Acetoacetate [extracellular space] <=> Acetoacetate [periplasm] | several | - | k141_110_69 or k141_200_27 or k141_243_40 or k141_31_101 | -
ACALDtex: Acetaldehyde transport via diffusion (extracellular to periplasm) | Acetaldehyde [extracellular space] <=> Acetaldehyde [periplasm] | several | - | k141_110_69 or k141_187_10 or k141_200_27 or k141_243_40 or k141_31_101 | -
ACGAL1Ptex: N-acetyl-D-galactosamine 1-phosphate transport via diffusion (extracellular to periplasm) | N-Acetyl-D-galactosamine 1-phosphate [extracellular space] <=> N-Acetyl-D-galactosamine 1-phosphate [periplasm] | several | - | k141_110_69 or k141_187_10 or k141_200_27 or k141_243_40 or k141_31_101 | -
ACGALtex: N-acetyl-D-galactosamine transport via diffusion (extracellular to periplasm) | N-Acetyl-D-galactosamine [extracellular space] <=> N-Acetyl-D-galactosamine [periplasm] | several | - | k141_110_69 or k141_187_10 or k141_200_27 or k141_243_40 or k141_31_101 | -
ACGAM1Ptex: N-acetyl-D-glucosamine 1-phosphate transport via diffusion (extracellular to periplasm) | N-Acetyl-D-glucosamine 1-phosphate [extracellular space] <=> N-Acetyl-D-glucosamine 1-phosphate [periplasm] | several | - | k141_110_69 or k141_187_10 or k141_200_27 or k141_243_40 or k141_31_101 | -
ACGAtex: N-Acetyl-D-glucosamine transport via diffusion (extracellular to periplasm) | N-Acetyl-D-glucosamine [extracellular space] <=> N-Acetyl-D-glucosamine [periplasm] | several | - | k141_110_69 or k141_187_10 or k141_200_27 or k141_243_40 or k141_31_101 | -
ACMANAtex: N-acetyl-D-mannosamine transport via diffusion (extracellular to periplasm) | N-Acetyl-D-mannosamine [extracellular space] <=> N-Acetyl-D-mannosamine [periplasm] | several | - | k141_110_69 or k141_187_10 or k141_200_27 or k141_243_40 or k141_31_101 | -
ACMUMtex: N-acetylmuramate transport via diffusion (extracellular to periplasm) | N-Acetylmuramate [extracellular space] => N-Acetylmuramate [periplasm] | several | - | k141_110_69 or k141_187_10 or k141_200_27 or k141_243_40 or k141_31_101 | -
ACONCtex: Cisaconitat transport via diffusion extracellular to periplasm | Cis-Aconitate [extracellular space] <=> Cis-Aconitate [periplasm] | several | - | k141_110_69 or k141_200_27 or k141_243_40 or k141_31_101 | -
ACSERtex: O-Acetyl-L-serine transport via diffusion (extracellular to periplasm) | O-Acetyl-L-serine [extracellular space] <=> O-Acetyl-L-serine [periplasm] | several | - | k141_110_69 or k141_187_10 or k141_200_27 or k141_243_40 or k141_31_101 | -
ACtex: Acetate transport via diffusion (extracellular to periplasm) | Acetate [extracellular space] <=> Acetate [periplasm] | several | - | k141_110_69 or k141_187_10 or k141_200_27 or k141_243_40 or k141_31_101 | -
ADEtex: Adenine transport via diffusion (extracellular to periplasm) | Adenine [extracellular space] <=> Adenine [periplasm] | several | - | k141_110_69 or k141_187_10 or k141_200_27 or k141_243_40 or k141_31_101 | -
AEPtex: AEP transport via diffusion extracellular to periplasm | 2-Aminoethylphosphonate [extracellular space] <=> 2-Aminoethylphosphonate [periplasm] | several | - | k141_110_69 or k141_200_27 or k141_243_40 or k141_31_101 | -
AGMtex: Agmatine transport via diffusion (extracellular to periplasm) | Agmatine [extracellular space] <=> Agmatine [periplasm] | several | - | k141_110_69 or k141_187_10 or k141_200_27 or k141_243_40 or k141_31_101 | -
AIRStex: Aminoimidazole riboside transport via diffusion extracellular to periplasm | Aminoimidazole-riboside [extracellular space] <=> Aminoimidazole-riboside [periplasm] | several | - | k141_110_69 or k141_200_27 or k141_243_40 or k141_31_101 | -
AKGtex: Alpha-ketoglutarate transport via diffusion (extracellular to periplasm) | 2-Oxoglutarate [extracellular space] <=> 2-Oxoglutarate [periplasm] | several | - | k141_110_69 or k141_187_10 or k141_200_27 or k141_243_40 or k141_31_101 | -
ALAALAtex: D-alanyl-D-alanine (DalaDala) transport via diffusion (extracellular to periplasm) | D-Alanyl-D-alanine [extracellular space] <=> D-Alanyl-D-alanine [periplasm] | several | - | k141_110_69 or k141_187_10 or k141_200_27 or k141_243_40 or k141_31_101 | -
ALAtex: L-alanine transport via diffusion (extracellular to periplasm) | L-Alanine [extracellular space] <=> L-Alanine [periplasm] | several | - | k141_110_69 or k141_187_10 or k141_200_27 or k141_243_40 or k141_31_101 | -
ALLTNtex: Allantoin transport via diffusion (extracellular to periplasm) | Allantoin [extracellular space] <=> Allantoin [periplasm] | several | - | k141_110_69 or k141_200_27 or k141_243_40 or k141_31_101 | -
ALLtex: Allose transport via diffusion (extracellular to periplasm) | D-Allose [extracellular space] <=> D-Allose [periplasm] | several | - | k141_110_69 or k141_187_10 or k141_200_27 or k141_243_40 or k141_31_101 | -
AMPtex: AMP transport via diffusion (extracellular to periplasm) | AMP [extracellular space] <=> AMP [periplasm] | several | - | k141_110_69 or k141_187_10 or k141_200_27 or k141_243_40 or k141_31_101 | -
ANHGMtex: GlcNAc-anhMurNAc transport via diffusion (extracellular to periplasm) | N-Acetyl-D-glucosamine(anhydrous)N-Acetylmuramic acid [extracellular space] <=> N-Acetyl-D-glucosamine(anhydrous)N-Acetylmuramic acid [periplasm] | several | - | k141_110_69 or k141_187_10 or k141_200_27 or k141_243_40 or k141_31_101 | -
ARBTtex: Arbutin transport via diffusion (extracellular to periplasm) | Arbutin [extracellular space] => Arbutin [periplasm] | several | - | k141_110_69 or k141_200_27 or k141_243_40 or k141_31_101 | -
ARBtex: L-arabinose transport via diffusion (extracellular to periplasm) | L-Arabinose [extracellular space] <=> L-Arabinose [periplasm] | several | - | k141_110_69 or k141_187_10 or k141_200_27 or k141_243_40 or k141_31_101 | -
ARGtex: L-arginine transport via diffusion (extracellular to periplasm) | L-Arginine [extracellular space] <=> L-Arginine [periplasm] | several | - | k141_110_69 or k141_187_10 or k141_200_27 or k141_243_40 or k141_31_101 | -
ASCBtex: L-ascorbate transport via diffusion (extracellular to periplasm) | L-Ascorbate [extracellular space] <=> L-Ascorbate [periplasm] | several | - | k141_110_69 or k141_187_10 or k141_200_27 or k141_243_40 or k141_31_101 | -
ASNtex: L-asparagine transport via diffusion (extracellular to periplasm) | L-Asparagine [extracellular space] <=> L-Asparagine [periplasm] | several | - | k141_110_69 or k141_187_10 or k141_200_27 or k141_243_40 or k141_31_101 | -
ASO3tex: Arsenite transport via diffusion (extracellular to periplasm) | Arsenite [extracellular space] <=> Arsenite [periplasm] | several | - | k141_110_69 or k141_187_10 or k141_200_27 or k141_243_40 or k141_31_101 | -
ASPtex: L-aspartate transport via diffusion (extracellular to periplasm) | L-Aspartate [extracellular space] <=> L-Aspartate [periplasm] | several | - | k141_110_69 or k141_187_10 or k141_200_27 or k141_243_40 or k141_31_101 | -
BALAtex: Beta-alanine transport via diffusion (extracellular to periplasm) | Beta-Alanine [extracellular space] <=> Beta-Alanine [periplasm] | several | - | k141_110_69 or k141_187_10 or k141_200_27 or k141_243_40 or k141_31_101 | -
BUTSO3tex: Butanesulfonate transport via diffusion (extracellular to periplasm) | Butanesulfonate [extracellular space] <=> Butanesulfonate [periplasm] | several | - | k141_110_69 or k141_187_10 or k141_200_27 or k141_243_40 or k141_31_101 | -
BUTtex: Butyrate transport via diffusion (extracellular to periplasm) | Butyrate (n-C4:0) [extracellular space] <=> Butyrate (n-C4:0) [periplasm] | several | - | k141_110_69 or k141_187_10 or k141_200_27 or k141_243_40 or k141_31_101 | -
CA2tex: Calcium (Ca+2) transport via diffusion (extracellular to periplasm) | Calcium [extracellular space] <=> Calcium [periplasm] | several | 3.6.3.8 | k141_110_69 or k141_187_10 or k141_200_27 or k141_243_40 or k141_31_101 | -
CD2tex: Cadmium (Cd+2) transport via diffusion (extracellular to periplasm) | Cadmium [extracellular space] <=> Cadmium [periplasm] | several | - | k141_110_69 or k141_187_10 or k141_200_27 or k141_243_40 or k141_31_101 | -
CGLYtex: L-Cysteinylglycine transport via diffusion (extracellular to periplasm) | Cys Gly [extracellular space] <=> Cys Gly [periplasm] | several | - | k141_110_69 or k141_187_10 or k141_200_27 or k141_243_40 or k141_31_101 | -
CHLtex: Choline transport via diffusion (extracellular to periplasm) | Choline [extracellular space] <=> Choline [periplasm] | several | - | k141_110_69 or k141_187_10 or k141_200_27 or k141_243_40 or k141_31_101 | -
CHTBStex: Chitobiose transport via diffusion (extracellular to periplasm) | N,N'-diacetylchitobiose [extracellular space] <=> N,N'-diacetylchitobiose [periplasm] | several | - | k141_110_69 or k141_200_27 or k141_243_40 or k141_31_101 or k141_93_97 | -
CITtex: Citrate transport via diffusion (extracellular to periplasm) | Citrate [extracellular space] <=> Citrate [periplasm] | several | - | k141_110_69 or k141_200_27 or k141_243_40 or k141_31_101 | -
CLBtex: Cellobiose transport transport via diffusion extracellular to periplasm | Cellobiose [extracellular space] <=> Cellobiose [periplasm] | several | - | k141_110_69 or k141_200_27 or k141_243_40 or k141_31_101 | -
CLtex: Chloride (Cl-1) transport via diffusion (extracellular to periplasm) | Chloride [extracellular space] <=> Chloride [periplasm] | several | - | k141_110_69 or k141_187_10 or k141_200_27 or k141_243_40 or k141_31_101 | -
CMPtex: CMP transport via diffusion (extracellular to periplasm) | CMP [extracellular space] <=> CMP [periplasm] | several | - | k141_110_69 or k141_187_10 or k141_200_27 or k141_243_40 or k141_31_101 | -
CMtex: Chloramphenicol transport via diffusion (extracellular to periplasm) | Chloramphenicol [extracellular space] <=> Chloramphenicol [periplasm] | several | - | k141_110_69 or k141_200_27 or k141_243_40 or k141_31_101 | -
CO2tex: CO2 transport via diffusion (extracellular to periplasm) | CO2 [extracellular space] <=> CO2 [periplasm] | several | - | k141_110_69 or k141_187_10 or k141_200_27 or k141_243_40 or k141_31_101 (can also be spontaneous) | -
COBALT2tex: Cobalt (Co+2) transport via diffusion (extracellular to periplasm) | Co2+ [extracellular space] <=> Co2+ [periplasm] | several | - | k141_110_69 or k141_187_10 or k141_200_27 or k141_243_40 or k141_31_101 | -
CRNtex: L-carnitine transport via diffusion (extracellular to periplasm) | L-Carnitine [extracellular space] <=> L-Carnitine [periplasm] | several | - | k141_110_69 or k141_187_10 or k141_200_27 or k141_243_40 or k141_31_101 | -
CSNtex: Cytosine transport via diffusion (extracellular to periplasm) | Cytosine [extracellular space] <=> Cytosine [periplasm] | several | - | k141_110_69 or k141_187_10 or k141_200_27 or k141_243_40 or k141_31_101 | -
CU2tex: Copper (Cu+2) transport via diffusion (extracellular to periplasm) | Copper [extracellular space] <=> Copper [periplasm] | several | - | k141_110_69 or k141_187_10 or k141_200_27 or k141_243_40 or k141_31_101 | -
CUtex: Copper (Cu+1) transport via diffusion (extracellular to periplasm) | Cu+ [extracellular space] <=> Cu+ [periplasm] | several | - | k141_110_69 or k141_187_10 or k141_200_27 or k141_243_40 or k141_31_101 | -
CYANtex: Cyanide transport via diffusion (extracellular to periplasm) | Hydrogen cyanide [extracellular space] <=> Hydrogen cyanide [periplasm] | several | - | k141_110_69 or k141_187_10 or k141_200_27 or k141_243_40 or k141_31_101 | -
CYNTtex: Cyanate transport via diffusion (extracellular to periplasm) | Cyanate [extracellular space] <=> Cyanate [periplasm] | several | - | k141_110_69 or k141_187_10 or k141_200_27 or k141_243_40 or k141_31_101 | -
CYSDtex: D-cysteine transport via diffusion (extracellular to periplasm) | D-Cysteine [extracellular space] <=> D-Cysteine [periplasm] | several | - | k141_110_69 or k141_187_10 or k141_200_27 or k141_243_40 or k141_31_101 | -
CYStex: L-cysteine transport via diffusion (extracellular to periplasm) | L-Cysteine [extracellular space] <=> L-Cysteine [periplasm] | several | - | k141_110_69 or k141_187_10 or k141_200_27 or k141_243_40 or k141_31_101 | -
CYTDtex: Cytidine transport via diffusion (extracellular to periplasm) | Cytidine [extracellular space] <=> Cytidine [periplasm] | several | - | k141_110_69 or k141_187_10 or k141_200_27 or k141_243_40 or k141_31_101 | -
DALAtex: D-Alanine transport via diffusion (extracellular to periplasm) | D-Alanine [extracellular space] <=> D-Alanine [periplasm] | several | - | k141_110_69 or k141_187_10 or k141_200_27 or k141_243_40 or k141_31_101 | -
DAMPtex: DAMP transport via diffusion (extracellular to periplasm) | DAMP [extracellular space] <=> DAMP [periplasm] | several | - | k141_110_69 or k141_187_10 or k141_200_27 or k141_243_40 or k141_31_101 | -
DAPtex: 1,5-Diaminopentane transport via diffusion (extracellular to periplasm) | 1,5-Diaminopentane [extracellular space] <=> 1,5-Diaminopentane [periplasm] | several | - | k141_110_69 or k141_187_10 or k141_200_27 or k141_243_40 or k141_31_101 | -
DARBtex: D-arabinose transport via diffusion (extracellular to periplasm) | D Arabinose [extracellular space] <=> D Arabinose [periplasm] | several | - | k141_110_69 or k141_200_27 or k141_243_40 or k141_31_101 | -
DCAtex: Decanoate transport via diffusion (extracellular to periplasm) | Decanoate (n-C10:0) [extracellular space] <=> Decanoate (n-C10:0) [periplasm] | several | - | k141_110_69 or k141_187_10 or k141_200_27 or k141_243_40 or k141_31_101 | -
DCMPtex: DCMP transport via diffusion (extracellular to periplasm) | DCMP [extracellular space] <=> DCMP [periplasm] | several | - | k141_110_69 or k141_187_10 or k141_200_27 or k141_243_40 or k141_31_101 | -
DDGLCNtex: 2-dehydro-3-deoxy-D-gluconate transport via diffusion (extracellular to periplasm) | 2-Dehydro-3-deoxy-D-gluconate [extracellular space] <=> 2-Dehydro-3-deoxy-D-gluconate [periplasm] | several | - | k141_110_69 or k141_187_10 or k141_200_27 or k141_243_40 or k141_31_101 | -
DGMPtex: DGMP transport via diffusion (extracellular to periplasm) | DGMP [extracellular space] <=> DGMP [periplasm] | several | - | k141_110_69 or k141_187_10 or k141_200_27 or k141_243_40 or k141_31_101 | -
DGSNtex: Deoxyguanosine transport via diffusion (extracellular to periplasm) | Deoxyguanosine [extracellular space] <=> Deoxyguanosine [periplasm] | several | - | k141_110_69 or k141_187_10 or k141_200_27 or k141_243_40 or k141_31_101 | -
DHAtex: Dihydroxyacetone transport via diffusion (extracellular to periplasm) | Dihydroxyacetone [extracellular space] <=> Dihydroxyacetone [periplasm] | several | - | k141_110_69 or k141_187_10 or k141_200_27 or k141_243_40 or k141_31_101 | -
DIMPtex: DIMP transport via diffusion (extracellular to periplasm) | DIMP C10H12N4O7P [extracellular space] <=> DIMP C10H12N4O7P [periplasm] | several | - | k141_110_69 or k141_187_10 or k141_200_27 or k141_243_40 or k141_31_101 | -
DINStex: Deoxyinosine transport via diffusion (extracellular to periplasm) | Deoxyinosine [extracellular space] <=> Deoxyinosine [periplasm] | several | - | k141_110_69 or k141_187_10 or k141_200_27 or k141_243_40 or k141_31_101 | -
DMSOtex: Dimethyl sulfoxide transport via diffusion (extracellular to periplasm) | Dimethyl sulfoxide [extracellular space] <=> Dimethyl sulfoxide [periplasm] | several | - | k141_110_69 or k141_187_10 or k141_200_27 or k141_243_40 or k141_31_101 | -
DMStex: Dimethyl sulfide transport via diffusion (extracellular to periplasm) | Dimethyl sulfide [extracellular space] <=> Dimethyl sulfide [periplasm] | several | - | k141_110_69 or k141_187_10 or k141_200_27 or k141_243_40 or k141_31_101 | -
DOPAtex: Dopamine transport via diffusion (extracellular to periplasm) | Dopamine [extracellular space] <=> Dopamine [periplasm] | several | - | k141_110_69 or k141_187_10 or k141_200_27 or k141_243_40 or k141_31_101 | -
DOXRBCNtex: Doxorubicin transport via diffusion (extracellular to periplasm) | Doxorubicin [extracellular space] <=> Doxorubicin [periplasm] | several | - | k141_110_69 or k141_200_27 or k141_243_40 or k141_31_101 | -
DRIBtex: Deoxyribose transport via diffusion extracellular to periplasm | Deoxyribose [extracellular space] <=> Deoxyribose [periplasm] | several | - | k141_110_69 or k141_200_27 or k141_243_40 or k141_31_101 | -
DSERtex: D-serine transport via diffusion (extracellular to periplasm) | D-Serine [extracellular space] <=> D-Serine [periplasm] | several | - | k141_110_69 or k141_187_10 or k141_200_27 or k141_243_40 or k141_31_101 | -
DTMPtex: DTMP transport via diffusion (extracellular to periplasm) | DTMP [extracellular space] <=> DTMP [periplasm] | several | - | k141_110_69 or k141_187_10 or k141_200_27 or k141_243_40 or k141_31_101 | -
DUMPtex: DUMP transport via diffusion (extracellular to periplasm) | DUMP [extracellular space] <=> DUMP [periplasm] | several | - | k141_110_69 or k141_187_10 or k141_200_27 or k141_243_40 or k141_31_101 | -
D_LACtex: D-lactate transport via diffusion (extracellular to periplasm) | D-Lactate [extracellular space] <=> D-Lactate [periplasm] | several | - | k141_110_69 or k141_187_10 or k141_200_27 or k141_243_40 or k141_31_101 | -
ETHAtex: Ethanolamine transport via diffusion (extracellular) | Ethanolamine [extracellular space] <=> Ethanolamine [periplasm] | several | - | k141_110_69 or k141_187_10 or k141_200_27 or k141_243_40 or k141_31_101 | -
ETHSO3tex: Ethanesulfonate transport via diffusion (extracellular to periplasm) | Ethanesulfonate [extracellular space] <=> Ethanesulfonate [periplasm] | several | - | k141_110_69 or k141_187_10 or k141_200_27 or k141_243_40 or k141_31_101 | -
ETOHtex: Ethanol transport via diffusion (extracellular to periplasm) | Ethanol [extracellular space] <=> Ethanol [periplasm] | several | - | k141_110_69 or k141_187_10 or k141_200_27 or k141_243_40 or k141_31_101 | -
F6Ptex: Fructose 6-phosphate transport via diffusion (extracellular to periplasm) | D-Fructose 6-phosphate [extracellular space] <=> D-Fructose 6-phosphate [periplasm] | several | - | k141_110_69 or k141_187_10 or k141_200_27 or k141_243_40 or k141_31_101 | -
FALDtex: Formaldehyde transport via diffusion (extracellular to periplasm) | Formaldehyde [extracellular space] <=> Formaldehyde [periplasm] | several | - | k141_110_69 or k141_187_10 or k141_200_27 or k141_243_40 or k141_31_101 | -
FE2tex: Iron (II) transport via diffusion (extracellular to periplasm) | Fe2+ [extracellular space] <=> Fe2+ [periplasm] | several | - | k141_110_69 or k141_124_69 or k141_187_10 or k141_200_27 or k141_243_40 or k141_31_101 | -
FE3tex: Iron (III) transport via diffusion (extracellular to periplasm) | Iron (Fe3+) [extracellular space] <=> Iron (Fe3+) [periplasm] | several | - | k141_110_69 or k141_187_10 or k141_200_27 or k141_243_40 or k141_31_101 | -
FOAMtex: Formamide transport via diffusion extracellular to periplasm | Formamide [extracellular space] <=> Formamide [periplasm] | several | - | k141_110_69 or k141_200_27 or k141_243_40 or k141_31_101 | -
FORtex: Formate transport via diffusion (extracellular to periplasm) | Formate [extracellular space] <=> Formate [periplasm] | several | - | k141_110_69 or k141_187_10 or k141_200_27 or k141_243_40 or k141_31_101 | -
FRUURtex: D-fructuronate transport via diffusion (extracellular) | D-Fructuronate [extracellular space] <=> D-Fructuronate [periplasm] | several | - | k141_110_69 or k141_187_10 or k141_200_27 or k141_243_40 or k141_31_101 | -
FRUtex: D-fructose transport via diffusion (extracellular to periplasm) | D-Fructose [extracellular space] <=> D-Fructose [periplasm] | several | - | k141_110_69 or k141_187_10 or k141_200_27 or k141_243_40 or k141_31_101 | -
FUCtex: L-fucose transport via diffusion (extracellular to periplasm) | L-Fucose [extracellular space] <=> L-Fucose [periplasm] | several | - | k141_110_69 or k141_187_10 or k141_200_27 or k141_243_40 or k141_31_101 | -
FUMtex: Fumarate transport via diffusion (extracellular to periplasm) | Fumarate [extracellular space] <=> Fumarate [periplasm] | several | - | k141_110_69 or k141_187_10 or k141_200_27 or k141_243_40 or k141_31_101 | -
FUSAtex: Fusidic acid transport via diffusion (extracellular to periplasm) | Fusidic acid [extracellular space] <=> Fusidic acid [periplasm] | several | - | k141_110_69 or k141_200_27 or k141_243_40 or k141_31_101 | -
G1Ptex: D-glucose 1-phosphate transport via diffusion | D-Glucose 1-phosphate [extracellular space] <=> D-Glucose 1-phosphate [periplasm] | several | - | k141_110_69 or k141_187_10 or k141_200_27 or k141_243_40 or k141_31_101 | -
G3PCtex: Glycero-3-phosphocholine transport via diffusion (extracellular to periplasm) | Sn-Glycero-3-phosphocholine [extracellular space] <=> Sn-Glycero-3-phosphocholine [periplasm] | several | - | k141_110_69 or k141_187_10 or k141_200_27 or k141_243_40 or k141_31_101 | -
G3PEtex: Glycero-3-phosphoethanolamine transport via diffusion (extracellular to periplasm) | Sn-Glycero-3-phosphoethanolamine [extracellular space] <=> Sn-Glycero-3-phosphoethanolamine [periplasm] | several | - | k141_110_69 or k141_187_10 or k141_200_27 or k141_243_40 or k141_31_101 | -
G3PGtex: Glycerophoglycerol transport via diffusion (extracellular to periplasm) | Glycerophosphoglycerol [extracellular space] <=> Glycerophosphoglycerol [periplasm] | several | - | k141_110_69 or k141_187_10 or k141_200_27 or k141_243_40 or k141_31_101 | -
G3PItex: Glycero-3-phospho-1-inositol transport via diffusion (extracellular to periplasm) | Sn-Glycero-3-phospho-1-inositol [extracellular space] <=> Sn-Glycero-3-phospho-1-inositol [periplasm] | several | - | k141_110_69 or k141_187_10 or k141_200_27 or k141_243_40 or k141_31_101 | -
G3PStex: Glycerophosphserine transport via diffusion (extracellular to periplasm) | Glycerophosphoserine [extracellular space] <=> Glycerophosphoserine [periplasm] | several | - | k141_110_69 or k141_187_10 or k141_200_27 or k141_243_40 or k141_31_101 | -
G6Ptex: Glucose 6-phosphate transport via diffusion (extracellular to periplasm) | D-Glucose 6-phosphate [extracellular space] <=> D-Glucose 6-phosphate [periplasm] | several | - | k141_110_69 or k141_187_10 or k141_200_27 or k141_243_40 or k141_31_101 | -
GAL1Ptex: D-galactose 1-phosphate transport via diffusion (extracellular to periplasm) | Alpha-D-Galactose 1-phosphate [extracellular space] <=> Alpha-D-Galactose 1-phosphate [periplasm] | several | - | k141_110_69 or k141_187_10 or k141_200_27 or k141_243_40 or k141_31_101 | -
GALAMtex: D Galactosamine transport transport via diffusion extracellular to periplasm | D Galactosamine C6H13NO5 [extracellular space] <=> D Galactosamine C6H13NO5 [periplasm] | several | - | k141_110_69 or k141_200_27 or k141_243_40 or k141_31_101 | -
GALBDtex: Beta D-galactose transport via diffusion (extracellular to periplasm) | Beta D-Galactose [extracellular space] <=> Beta D-Galactose [periplasm] | several | - | k141_110_69 or k141_187_10 or k141_200_27 or k141_243_40 or k141_31_101 | -
GALCTNLtex: L-galactonate transport via diffusion (extracellular to periplasm) | L-Galactonate [extracellular space] <=> L-Galactonate [periplasm] | several | - | k141_110_69 or k141_187_10 or k141_200_27 or k141_243_40 or k141_31_101 | -
GALCTNtex: D-galactonate transport via diffusion (extracellular to periplasm) | D-Galactonate [extracellular space] <=> D-Galactonate [periplasm] | several | - | k141_110_69 or k141_187_10 or k141_200_27 or k141_243_40 or k141_31_101 | -
GALCTtex: D-galactarte transport via diffusion (extracellular to periplasm) | D-Galactarate [extracellular space] <=> D-Galactarate [periplasm] | several | - | k141_110_69 or k141_187_10 or k141_200_27 or k141_243_40 or k141_31_101 | -
GALTtex: Galactitol transport via diffusion (extracellular to periplasm) | Galactitol [extracellular space] <=> Galactitol [periplasm] | several | - | k141_110_69 or k141_187_10 or k141_200_27 or k141_243_40 or k141_31_101 | -
GALURtex: D-galacturonate transport via diffusion (extracellular to periplasm) | D-Galacturonate [extracellular space] <=> D-Galacturonate [periplasm] | several | - | k141_110_69 or k141_187_10 or k141_200_27 or k141_243_40 or k141_31_101 | -
GALtex: D-galactose transport via diffusion (extracellular to periplasm) | D-Galactose [extracellular space] <=> D-Galactose [periplasm] | several | - | k141_110_69 or k141_187_10 or k141_200_27 or k141_243_40 or k141_31_101 | -
GAMAN6Ptex: D-glucosamine 6-phosphate transport via diffusion (extracellular to periplasm) | D-Glucosamine 6-phosphate [extracellular space] <=> D-Glucosamine 6-phosphate [periplasm] | several | - | k141_110_69 or k141_187_10 or k141_200_27 or k141_243_40 or k141_31_101 | -
GAMtex: D-glucosamine transport via diffusion (extracellular to periplasm) | D-Glucosamine [extracellular space] <=> D-Glucosamine [periplasm] | several | - | k141_110_69 or k141_187_10 or k141_200_27 or k141_243_40 or k141_31_101 | -
GBBTNtex: Gamma-butyrobetaine transport via diffusion (extracellular to periplasm) | Gamma-butyrobetaine [extracellular space] <=> Gamma-butyrobetaine [periplasm] | several | - | k141_110_69 or k141_200_27 or k141_243_40 or k141_31_101 | -
GDPtex: GDP transport via diffusion (extracellular to periplasm) | GDP [extracellular space] <=> GDP [periplasm] | several | - | k141_110_69 or k141_187_10 or k141_200_27 or k141_243_40 or k141_31_101 | -
GLCNtex: D-gluconate transport via diffusion (extracellular to periplasm) | D-Gluconate [extracellular space] <=> D-Gluconate [periplasm] | several | - | k141_110_69 or k141_187_10 or k141_200_27 or k141_243_40 or k141_31_101 | -
GLCRtex: D-glucarate transport via diffusion (extracellular to periplasm) | D-Glucarate [extracellular space] <=> D-Glucarate [periplasm] | several | - | k141_110_69 or k141_187_10 or k141_200_27 or k141_243_40 or k141_31_101 | -
GLCUR1Ptex: D-glucuronate 1-phosphate transport via diffusion (extracellular to periplasm) | D-Glucuronate 1-phosphate [extracellular space] <=> D-Glucuronate 1-phosphate [periplasm] | several | - | k141_110_69 or k141_187_10 or k141_200_27 or k141_243_40 or k141_31_101 | -
GLCURtex: D-glucuronat transport via diffusion (extracellular to periplasm) | D-Glucuronate [extracellular space] <=> D-Glucuronate [periplasm] | several | - | k141_110_69 or k141_187_10 or k141_200_27 or k141_243_40 or k141_31_101 | -
GLCtex: Glucose transport via diffusion (extracellular to periplasm) | D-Glucose [extracellular space] <=> D-Glucose [periplasm] | several | - | k141_110_69 or k141_200_27 or k141_243_40 or k141_31_101 | -
GLNtex: L-glutamine transport via diffusion (extracellular to periplasm) | L-Glutamine [extracellular space] <=> L-Glutamine [periplasm] | several | - | k141_110_69 or k141_187_10 or k141_200_27 or k141_243_40 or k141_31_101 | -
GLUtex: L-glutamate transport via diffusion (extracellular to periplasm) | L-Glutamate [extracellular space] <=> L-Glutamate [periplasm] | several | - | k141_110_69 or k141_187_10 or k141_200_27 or k141_243_40 or k141_31_101 | -
GLYALDtex: Glyceraldehyde transport via diffusion (extracellular to periplasm) | D-Glyceraldehyde [extracellular space] <=> D-Glyceraldehyde [periplasm] | several | - | k141_110_69 or k141_187_10 or k141_200_27 or k141_243_40 or k141_31_101 | -